One subsystem of AGORA2 Staphylococcus aureus HIF003 B2N C, a genome-scale metabolic model of Staphylococcus aureus HIF003 B2N C, version 2.01: 11 reactions and 11 genes.

reaction | equation | compartment | EC | gene rule | PMID
adenylsuccinate lyase | N6-(1,2-Dicarboxyethyl)-AMP <=> AMP + Fumarate | cytosol | 4.3.2.2 | SW1_RS10660 | -
adenylosuccinate lyase | (S)-2-[5-Amino-1-(5-phospho-D-ribosyl)imidazole-4-carboxamido]succinate <=> 5-Amino-1-(5-Phospho-D-ribosyl)imidazole-4-carboxamide + Fumarate | cytosol | 4.3.2.2 | SW1_RS10660 | -
Phosphoribosylaminoimidazolecarboxamide Formyltransferase | 10-Formyltetrahydrofolate + 5-Amino-1-(5-Phospho-D-ribosyl)imidazole-4-carboxamide <=> 5-Formamido-1-(5-phospho-D-ribosyl)imidazole-4-carboxamide + 5,6,7,8-Tetrahydrofolate | cytosol | 2.1.2.3 | 1156998.3.483_12.peg | -
IMP Cyclohydrolase | H2O + IMP <=> 5-Formamido-1-(5-phospho-D-ribosyl)imidazole-4-carboxamide | cytosol | 2.1.2.3, 3.5.4.10 | 1156998.3.483_12.peg | -
Glutamine Phosphoribosyldiphosphate Amidotransferase | L-glutamine + H2O + 5-Phospho-alpha-D-ribose 1-diphosphate => L-glutamate + Diphosphate + 5-Phospho-beta-D-ribosylamine | cytosol | 2.4.2.14 | 1156998.3.480.peg | -
phosphoribosylglycinamide synthetase | ATP + Glycine + 5-Phospho-beta-D-ribosylamine => ADP + N1-(5-Phospho-D-ribosyl)glycinamide + H+ + phosphate | cytosol | 6.3.4.13 | 1156998.3.484.peg | -
phosphoribosylglycinamide formyltransferase, irreversible | 10-Formyltetrahydrofolate + N1-(5-Phospho-D-ribosyl)glycinamide => N2-Formyl-N1-(5-phospho-D-ribosyl)glycinamide + H+ + 5,6,7,8-Tetrahydrofolate | cytosol | 2.1.2.2 | 1156998.3.482_3.peg | -
Phosphoribosylformylglycinamidine Synthase | ATP + N2-Formyl-N1-(5-phospho-D-ribosyl)glycinamide + L-glutamine + H2O => ADP + 2-(Formamido)-N1-(5-phospho-D-ribosyl)acetamidine + L-glutamate + H+ + phosphate | cytosol | 6.3.5.3 | 1156998.3.477_7.peg or 1156998.3.478_6.peg or 1156998.3.479_5.peg | -
phosphoribosylaminoimidazole synthase | ATP + 2-(Formamido)-N1-(5-phospho-D-ribosyl)acetamidine => ADP + 5-amino-1-(5-phospho-D-ribosyl)imidazole + 2 H+ + phosphate | cytosol | 6.3.3.1 | 1156998.3.481_8.peg | -
Phosphoribosylaminoimidazole carboxylase | 5-amino-1-(5-phospho-D-ribosyl)imidazole + ATP + Bicarbonate => 5-amino-1-(5-phospho-D-ribosyl)imidazole-4-carboxylate + ADP + H+ + phosphate | cytosol | 4.1.1.21 | 1156998.3.475_9.peg | -
phosphoribosylaminoimidazolesuccinocarboxamide synthase | 5-amino-1-(5-phospho-D-ribosyl)imidazole-4-carboxylate + L-aspartate + ATP => (S)-2-[5-Amino-1-(5-phospho-D-ribosyl)imidazole-4-carboxamido]succinate + ADP + H+ + phosphate | cytosol | 6.3.2.6 | 1156998.3.476_10.peg | -

Genes: SW1_RS10660, 1156998.3.483_12.peg, 1156998.3.475_9.peg, 1156998.3.482_3.peg, 1156998.3.480.peg, 1156998.3.484.peg, 1156998.3.481_8.peg, 1156998.3.476_10.peg, 1156998.3.477_7.peg, 1156998.3.478_6.peg, 1156998.3.479_5.peg

Subsystem: Purine synthesis